Phenazine biosynthesis - Delftia sp. UGAL515B_04
KEGG pathway delu00405
Organism: Delftia sp. UGAL515B_04 (Prokaryotes > Bacteria > Betaproteobacteria > Delftia)
Genes are placed on KEGG's reference pathway by orthology. The organism may not use every step.
Only part of this genome's gene assignments is listed here.
Class: Metabolism > Biosynthesis of other secondary metabolites

Reactions
  Chorismate => Anthranilate. Chorismate + L-Glutamine <=> Anthranilate + Pyruvate + L-Glutamate (R00986, EC 4.1.3.27). Catalysed by anthranilate synthase component I: trpE (OK021_04755).
